One subsystem of 33029.14 (emmamglass/ProbioticsAndWomensHealth), a genome-scale metabolic model of Anaerococcus hydrogenalis: 5 reactions and 20 genes.
The model file names no subsystems; reactions are grouped by the subsystem or pathway that their identifiers have in BiGG, VMH, KEGG or MetaCyc, so a group may be only a fragment of its pathway.
The model names genes by KEGG entries, such as ahu:A6A40_03165. These are probably homologs, not this organism's own genes.

reaction | equation | compartment | EC | gene rule | PMID
ATP:selenate adenylyltransferase | Selenate + ATP <-> PPi + Adenylylselenate | cytosol | 2.7.7.4 | ahu:A6A40_03165 or ctyk:CTK_C12920 or hoe:IMCC20628_04704 or abs:AZOBR_140268 or age:AA314_06455 | -
Hydrogen selenide:NADP+ oxidoreductase | 3 NADPH + Selenite + 4 H+ <-> 3 NADP + Selenide + 3 H2O | cytosol | 1.8.1.-, 1.8.1.9 | bts:Btus_0360 or dmt:DESME_05520 or aur:HMPREF9243_0114 or apr:Apre_1720 or rhq:IM25_10240 or anm:GFC28_114 or tnr:Thena_0898 or elm:ELI_0642 or apr:Apre_0764 | -
methaneselenol:NADP+ oxidoreductase | Methylselenic acid + 2 NADPH + 3 H+ <-> Methaneselenol + 2 H2O + 2 NADP | cytosol | 1.8.1.9 | bts:Btus_0360 or dmt:DESME_05520 or aur:HMPREF9243_0114 or apr:Apre_1720 or rhq:IM25_10240 or anm:GFC28_114 or tnr:Thena_0898 or elm:ELI_0642 or apr:Apre_0764 | -
Selenomethionine methanethiol-lyase (deaminating) | Selenomethionine + H2O <-> Methaneselenol + NH3 + 2-Oxobutyrate | cytosol | 4.4.1.1, 4.4.1.11 | fhw:RN87_04690 or sri:SELR_27570 | -
5-methyltetrahydropteroyltri-L-glutamate:L-selenohomocysteine Se-methyltransferase | 5-Methyltetrahydropteroyltri-L-glutamate + Selenohomocysteine <-> Tetrahydropteroyltri-L-glutamate + Selenomethionine | cytosol | 2.1.1.13, 2.1.1.14 | daa:AKL17_2636 or bprl:CL2_13150 or phar:NCTC13077_01596 or lot:AXF11_04090 | -

Genes: ahu:A6A40_03165, ctyk:CTK_C12920, hoe:IMCC20628_04704, abs:AZOBR_140268, age:AA314_06455, bts:Btus_0360, dmt:DESME_05520, aur:HMPREF9243_0114, apr:Apre_1720, rhq:IM25_10240, anm:GFC28_114, tnr:Thena_0898, elm:ELI_0642, apr:Apre_0764, fhw:RN87_04690, sri:SELR_27570, daa:AKL17_2636, bprl:CL2_13150, phar:NCTC13077_01596, lot:AXF11_04090

Subsystem: Selenocompound metabolism